AGORA2 Lactobacillus paracasei subsp tolerans Lpl7: Nucleotide salvage pathway
Organism: Lactobacillus paracasei subsp tolerans Lpl7
4 reactions and 7 genes.
Reactions are grouped by the subsystem they have in other AGORA2 strains.

- Adenine + 5-Phospho-alpha-D-ribose 1-diphosphate => AMP + Diphosphate in the cytoplasm. Adenine Phosphoribosyltransferase (EC 2.4.2.7, 2.4.2.8), encoded by WP_003565731.1 or LPL7_RS12795.
- Guanine + 5-Phospho-alpha-D-ribose 1-diphosphate => GMP + Diphosphate in the cytoplasm. Guanine Phosphoribosyltransferase (EC 2.4.2.22, 2.4.2.7, 2.4.2.8), encoded by LPL7_RS07645.
- Hypoxanthine + 5-Phospho-alpha-D-ribose 1-diphosphate => IMP + Diphosphate in the cytoplasm. Hypoxanthine Phosphoribosyltransferase (Hypoxanthine) (EC 2.4.2.8), encoded by LPL7_RS07645.
- 5-Phospho-alpha-D-ribose 1-diphosphate + uracil => Diphosphate + UMP in the cytoplasm. uracil phosphoribosyltransferase (EC 2.4.2.9), encoded by LPL7_RS13290 and (WP_003564957.1 or LPL7_RS13290 or WP_003565966.1 or LPL7_RS11020).